Transport [c, m] in Saccharomyces cerevisiae S288C
Subsystem of Model Exported from COBRA Toolbox (hongzhonglu/yeast_GEM_multi_omics_analysis), a genome-scale metabolic model of Saccharomyces cerevisiae S288C. It holds 99 reactions and 21 genes.

reaction | equation | compartment | EC | gene rule | PMID
r_1100: 3-hexaprenyl-4,5-dihydroxybenzoate transport | 3-hexaprenyl-4,5-dihydroxybenzoic acid (s_0212) <=> 3-hexaprenyl-4,5-dihydroxybenzoic acid (s_0213) | cytoplasm | - | - | -
r_1110: ADP/ATP transporter | ADP (s_0394) + ATP (s_0437) <=> ADP (s_0397) + ATP (s_0434) | cytoplasm | - | PET9 or AAC3 or AAC1 | -
r_1127: citrate transport | citrate (s_0522) + phosphoenolpyruvate (s_1361) <=> citrate (s_0524) + phosphoenolpyruvate (s_1360) | cytoplasm | - | CTP1 | -
r_1129: coenzyme A transport | CoA (s_0529) => CoA (s_0532) | cytoplasm | - | LEU5 | -
r_1137: D-lactate transport | (R)-lactate (s_0025) + H+ (s_0794) => (R)-lactate (s_0027) + H+ (s_0799) | cytoplasm | - | - | -
r_1138: D-lactate/pyruvate antiport | (R)-lactate (s_0025) + pyruvate (s_1401) <=> (R)-lactate (s_0027) + pyruvate (s_1399) | cytoplasm | - | - | -
r_1179: iron (II) transport | iron(2+) (s_0924) => iron(2+) (s_0926) | cytoplasm | - | MRS3 or MRS4 | -
r_1182: isopentenyl diphosphate transport | isopentenyl diphosphate (s_0943) <=> isopentenyl diphosphate (s_0945) | cytoplasm | - | - | -
r_1194: L-glutamate transport | L-glutamate (s_0991) => L-glutamate (s_0993) | cytoplasm | - | AGC1 | -
r_1237: ornithine transport | H+ (s_0794) + ornithine (s_1268) => H+ (s_0799) + ornithine (s_1266) | cytoplasm | - | ORT1 | -
r_1242: pentaprenyl diphosphate transport | pentaprenyl diphosphate (s_1311) <=> pentaprenyl diphosphate (s_1313) | cytoplasm | - | - | -
r_1245: phosphate transport | H+ (s_0794) + phosphate (s_1322) => H+ (s_0799) + phosphate (s_1326) | cytoplasm | - | PIC2 or MIR1 | -
r_1265: succinate-fumarate transport | fumarate (s_0727) + succinate (s_1458) => fumarate (s_0725) + succinate (s_1460) | cytoplasm | - | SFC1 | -
r_1567: 2-dehydro-3-deoxy-D-arabino-heptonate7-phohsphate transport | 7-phospho-2-dehydro-3-deoxy-D-arabino-heptonic acid (s_0349) <=> 7-phospho-2-dehydro-3-deoxy-D-arabino-heptonic acid (s_0350) | cytoplasm | - | - | -
r_1568: 2-dehydropantoate transport | 2-dehydropantoate (s_0149) <=> 2-dehydropantoate (s_0150) | cytoplasm | - | - | -
r_1574: 2-isopropylmalate transport | 2-isopropylmalate (s_0162) <=> 2-isopropylmalate (s_0164) | cytoplasm | - | OAC1 | -
r_1576: 2-methyl-1-butanol transport | 2-methylbutanol (s_0169) <=> 2-methylbutanol (s_0171) | cytoplasm | - | - | -
r_1579: 2-methylbutanal transport | 2-methylbutanal (s_0166) <=> 2-methylbutanal (s_0168) | cytoplasm | - | - | -
r_1583: 2-methylpropanal transport | isobutyraldehyde (s_0937) <=> isobutyraldehyde (s_0939) | cytoplasm | - | - | -
r_1585: 2-oxobutanoate transporter | 2-oxobutanoate (s_0178) <=> 2-oxobutanoate (s_0179) | cytoplasm | - | AQR1 or JEN1 | -
r_1591: 2-phenylethanol transport | 2-phenylethanol (s_0187) <=> 2-phenylethanol (s_0185) | cytoplasm | - | - | -
r_1595: 3-carboxy-4-methyl-2-oxopentanoate transport | (2S)-2-isopropyl-3-oxosuccinate (s_0010) <=> (2S)-2-isopropyl-3-oxosuccinate (s_0011) | cytoplasm | - | - | -
r_1596: 3-methyl-2-oxopentanoate transport | (S)-3-methyl-2-oxopentanoate (s_0056) <=> (S)-3-methyl-2-oxopentanoate (s_0060) | cytoplasm | - | - | -
r_1600: 3-methylbutanal transport | 3-methylbutanal (s_0234) <=> 3-methylbutanal (s_0236) | cytoplasm | - | - | -
r_1601: 3-octaprenyl-4-hydroxybenzoate transport | 3-hexaprenyl-4-hydroxybenzoic acid (s_0215) <=> 3-hexaprenyl-4-hydroxybenzoic acid (s_0216) | cytoplasm | - | - | -
r_1606: 4-aminobenzoate transport | 4-aminobenzoate (s_0271) <=> 4-aminobenzoate (s_0273) | cytoplasm | - | - | -
r_1607: 4-aminobutanal transport | 4-aminobutanal (s_0274) <=> 4-aminobutanal (s_0275) | cytoplasm | - | - | -
r_1608: 4-aminobutyrate transport | gamma-aminobutyrate (s_0734) <=> gamma-aminobutyrate (s_0738) | cytoplasm | - | - | -
r_1609: 4-hydroxy-2-oxoglutarate transport | 4-hydroxy-2-oxoglutarate (s_0282) <=> 4-hydroxy-2-oxoglutarate (s_0283) | cytoplasm | - | - | -
r_1611: 4-hydroxybenzoate transport | 4-hydroxybenzoate (s_0286) <=> 4-hydroxybenzoate (s_0287) | cytoplasm | - | - | -
r_1622: 5-aminolevulinate transport | 5-aminolevulinate (s_0315) <=> 5-aminolevulinate (s_0317) | cytoplasm | - | - | -
r_1632: acetaldehyde transport | acetaldehyde (s_0361) <=> acetaldehyde (s_0359) | cytoplasm | - | - | -
r_1640: adenine transport | adenine (s_0383) <=> adenine (s_0385) | cytoplasm | - | - | -
r_1696: CO2 transport | CO2 (s_0456) <=> CO2 (s_0460) | cytoplasm | - | - | -
r_1708: D-erythrose 4-phosphate transport | D-erythrose 4-phosphate (s_0551) <=> D-erythrose 4-phosphate (s_0552) | cytoplasm | - | - | -
r_1738: dhnpt transport | 7,8-dihydroneopterin (s_0343) <=> 7,8-dihydroneopterin (s_0344) | cytoplasm | - | - | -
r_1743: dihydrofolate transport | dihydrofolic acid (s_0625) <=> dihydrofolic acid (s_0626) | cytoplasm | - | - | -
r_1745: dihydropteroate transport | 7,8-dihydropteroate (s_0347) <=> 7,8-dihydropteroate (s_0348) | cytoplasm | - | - | -
r_1746: dihydroxyacetone phosphate transport | dihydroxyacetone phosphate (s_0632) <=> dihydroxyacetone phosphate (s_0629) | cytoplasm | - | - | -
r_1763: ethanol transport, mitochondrial | ethanol (s_0680) <=> ethanol (s_0682) | cytoplasm | - | - | -
r_1766: farnesyl diphosphate transport | farnesyl diphosphate (s_0190) <=> farnesyl diphosphate (s_0191) | cytoplasm | - | - | -
r_1794: formate transport | formate (s_0724) => formate (s_0722) | cytoplasm | - | - | -
r_1809: glycerol-3-phosphate shuttle | glycerol 3-phosphate (s_0767) <=> glycerol 3-phosphate (s_0770) | cytoplasm | - | - | -
r_1811: glycine transport | L-glycine (s_1003) <=> L-glycine (s_1005) | cytoplasm | - | YMC1 | -
r_1812: glycoaldehyde transport | glycolaldehyde (s_0775) <=> glycolaldehyde (s_0777) | cytoplasm | - | - | -
r_1819: guanine transport | guanine (s_0787) <=> guanine (s_0789) | cytoplasm | - | - | -
r_1822: guanosine transport | guanosine (s_0790) => guanosine (s_0792) | cytoplasm | - | - | -
r_1840: hydroxymethylglutaryl-CoA transport | 3-hydroxy-3-methylglutaryl-CoA (s_0218) <=> 3-hydroxy-3-methylglutaryl-CoA (s_0221) | cytoplasm | - | - | -
r_1844: indole-3-acetaldehyde transport | indol-3-ylacetaldehyde (s_0850) <=> indol-3-ylacetaldehyde (s_0852) | cytoplasm | - | - | -
r_1846: indole-3-acetate transport | indole-3-acetate (s_0853) <=> indole-3-acetate (s_0854) | cytoplasm | - | - | -
r_1864: isoamyl alcohol transport | isoamylol (s_0929) <=> isoamylol (s_0931) | cytoplasm | - | - | -
r_1869: isobutyl alcohol transport | isobutanol (s_0932) <=> isobutanol (s_0934) | cytoplasm | - | - | -
r_1874: L-alanine transport | L-alanine (s_0957) => L-alanine (s_0955) | cytoplasm | - | - | -
r_1884: L-erythro-4-hydroxyglutamate transport | erythro-4-hydroxy-L-glutamic acid (s_0677) <=> erythro-4-hydroxy-L-glutamic acid (s_0678) | cytoplasm | - | - | -
r_1898: L-isoleucine transport | L-isoleucine (s_1018) => L-isoleucine (s_1016) | cytoplasm | - | - | -
r_1905: L-proline transport | L-proline (s_1035) <=> L-proline (s_1037) | cytoplasm | - | - | -
r_1965: NH3 transport | ammonium (s_0419) <=> ammonium (s_0421) | cytoplasm | - | - | -
r_1978: O2 transport | oxygen (s_1275) <=> oxygen (s_1278) | cytoplasm | - | - | -
r_1996: panthetheine 4'-phosphate transport | pantetheine 4'-phosphate (s_1307) <=> pantetheine 4'-phosphate (s_1308) | cytoplasm | - | - | -
r_2003: phenylacetaldehyde transport | phenylacetaldehyde (s_1318) <=> phenylacetaldehyde (s_1320) | cytoplasm | - | - | -
r_2004: phenylalanine transport | L-phenylalanine (s_1032) => L-phenylalanine (s_1034) | cytoplasm | - | - | -
r_2022: protoporphyrinogen IX transport | protoporphyrinogen (s_1384) <=> protoporphyrinogen (s_1385) | cytoplasm | - | - | -
r_2023: PRPP transport | PRPP (s_1386) <=> PRPP (s_1387) | cytoplasm | - | - | -
r_2032: pyrophosphate transport | diphosphate (s_0633) <=> diphosphate (s_0636) | cytoplasm | - | - | -
r_2036: quinolinate transport | quinolinate (s_1403) <=> quinolinate (s_1404) | cytoplasm | - | - | -
r_2039: riboflavin transport | riboflavin (s_1405) => riboflavin (s_1407) | cytoplasm | - | - | -
r_2042: S-adenosyl-L-homocysteine transport | S-adenosyl-L-homocysteine (s_1413) <=> S-adenosyl-L-homocysteine (s_1415) | cytoplasm | - | - | -
r_2045: serine transport | L-serine (s_1039) <=> L-serine (s_1042) | cytoplasm | - | GNP1 | -
r_2082: tryptophan transport | L-tryptophan (s_1048) => L-tryptophan (s_1050) | cytoplasm | - | - | -
r_2085: tryptophol transport | tryptophol (s_1529) <=> tryptophol (s_1531) | cytoplasm | - | - | -
r_2086: tyrosine transport | L-tyrosine (s_1051) => L-tyrosine (s_1053) | cytoplasm | - | - | -
r_2093: valine transport | L-valine (s_1056) <=> L-valine (s_1058) | cytoplasm | - | - | -
r_2096: water diffusion | H2O (s_0803) <=> H2O (s_0807) | cytoplasm | - | - | -
r_2129: proton leak | H+ (s_0794) => H+ (s_0799) | cytoplasm | - | - | -
r_4040: heme a transport | heme a (s_0811) <=> heme a (s_3714) | cytoplasm | - | - | -
r_4327: Magnesium transporter MRS2, mitochondrial (RNA-splicing protein MRS2) | Mg(2+) (s_4013) <=> Mg(2+) (s_4014) | cytoplasm | - | MRS2 or MFM1 | -
r_4476: N-acetyl-L-glutamate transport | N-acetyl-L-glutamate (s_4173) <=> N-acetyl-L-glutamate (s_1192) | cytoplasm | - | - | -
r_4605: nicotinate transport | H+ (s_0794) + nicotinate (s_1219) <=> H+ (s_0799) + nicotinate (s_1221) | cytoplasm | - | - | -
r_4608: propionyl-CoA transport | ATP + H2O + propionyl-CoA => ADP + H+ + phosphate + propionyl-CoA | cytoplasm | - | - | -
r_4613: oleate transport | oleate (s_1260) <=> oleate (s_3677) | cytoplasm | - | - | -
r_4615: L-glutamine transport | L-glutamine (s_0999) <=> L-glutamine (s_3755) | cytoplasm | - | - | -
r_4621: O-acetyl-L-serine transport | O-acetyl-L-serine (s_1234) <=> O-acetyl-L-serine (s_3905) | cytoplasm | - | - | -
r_4622: hydrogen sulfide transport | hydrogen sulfide (s_0841) <=> hydrogen sulfide (s_3906) | cytoplasm | - | - | -
r_4623: L-cysteinylglycine transport | H+ (s_0794) + L-cysteinylglycine (s_0983) <=> H+ (s_0799) + L-cysteinylglycine (s_3925) | cytoplasm | - | - | -
r_4625: thiosulfate transport | thiosulfate (s_4113) <=> thiosulfate (s_4010) | cytoplasm | - | - | -
r_4626: sulphite transport | sulphite (s_1469) <=> sulphite (s_4011) | cytoplasm | - | - | -
r_4634: ethyl hexanoate transport, mitochondrial | ethyl hexanoate (s_4212) <=> ethyl hexanoate (s_4221) | cytoplasm | - | - | -
r_4635: ethyl octanoate transport, mitochondrial | ethyl octanoate (s_4214) <=> ethyl octanoate (s_4222) | cytoplasm | - | - | -
r_4636: ethyl butanoate transport, mitochondrial | ethyl butanoate (s_4216) <=> ethyl butanoate (s_4223) | cytoplasm | - | - | -
r_4637: hexyl acetate transport, mitochondrial | hexyl acetate (s_4218) => hexyl acetate (s_4224) | cytoplasm | - | - | -
r_4638: ethyl decanoate transport, mitochondrial | ethyl decanoate (s_4220) => ethyl decanoate (s_4225) | cytoplasm | - | - | -
r_4650: ethyl acetate transport, mitochondrial | ethyl acetate (s_4231) => ethyl acetate (s_0685) | cytoplasm | - | - | -
r_4655: 1-propyl alcohol transport, mitochondrial | propanol (s_4235) <=> propanol (s_4233) | cytoplasm | - | - | -
r_4664: methionol transport, mitochondrial | methionol (s_4241) <=> methionol (s_4239) | cytoplasm | - | - | -
r_4673: tyrosol transport, mitochondrial | tyrosol (s_4247) <=> tyrosol (s_4245) | cytoplasm | - | - | -
r_4697: ethyl propionate transport, mitochondrial | ethyl propionate (s_4253) <=> ethyl propionate (s_4261) | cytoplasm | - | - | -
r_4745: polyphosphate transport, c-m | H+ (s_0794) + polyphosphate (s_4018) <=> H+ (s_0799) + polyphosphate (s_4291) | cytoplasm | - | - | -
r_1099: 2-oxoadipate and 2-oxoglutarate transport | 2-oxoadipic acid (s_0177) + 2-oxoglutarate (s_0180) <=> 2-oxoadipic acid (s_0176) + 2-oxoglutarate (s_0182) | cytoplasm | - | ODC2 or ODC1 | -
r_2132: oxoglutarate/malate exchange | (S)-malate (s_0066) + 2-oxoglutarate (s_0182) => (S)-malate (s_0068) + 2-oxoglutarate (s_0180) | cytoplasm | - | ODC2 or ODC1 | -

Genes: ODC2, ODC1, PET9, AAC3, AAC1, CTP1, LEU5, MRS3, MRS4, AGC1, ORT1, PIC2, MIR1, SFC1, OAC1, AQR1, JEN1, YMC1, GNP1, MRS2, MFM1